Metabolic pathways - Streptomyces noursei ATCC 11455 (part 10 of 10)
KEGG pathway snr01100
Organism: Streptomyces noursei ATCC 11455 (Prokaryotes > Bacteria > Actinomycetota > Streptomyces)
The steps and any description are KEGG's general ones. This genome's genes are matched to them by orthology.

Further reactions
* 2-Deoxy-D-ribose 5-phosphate <=> Deoxyribose. 2-Deoxy-D-ribose 5-phosphate + ADP <=> Deoxyribose + ATP (R02750, EC 2.7.1.15). Catalysed by ribokinase: SNOUR_28220.
* 3-Oxoacyl-[acyl-carrier protein] <=> (3R)-3-Hydroxyacyl-[acyl-carrier protein]. (3R)-3-Hydroxyacyl-[acyl-carrier protein] + NADP+ <=> 3-Oxoacyl-[acyl-carrier protein] + NADPH + H+ (R02767, EC 1.1.1.100). Catalysed by 3-oxoacyl-[acyl-carrier protein] reductase: SNOUR_05460, SNOUR_11740, SNOUR_15300, SNOUR_18665, SNOUR_31050, SNOUR_32090, SNOUR_34890, SNOUR_36035, SNOUR_36985, SNOUR_37010, SNOUR_38110, SNOUR_39040, SNOUR_39590.
* (3R)-3-Hydroxyacyl-[acyl-carrier protein] <=> trans-2,3-Dehydroacyl-[acyl-carrier protein]. (3R)-3-Hydroxyacyl-[acyl-carrier protein] <=> trans-2,3-Dehydroacyl-[acyl-carrier protein] + H2O (R10208, EC 4.2.1.59). Catalysed by 3-hydroxyacyl-[acyl-carrier-protein] dehydratase: SNOUR_40875.
* UDP-N-acetylmuramoyl-L-alanine <=> UDP-N-acetylmuramoyl-L-alanyl-D-glutamate. ATP + UDP-N-acetylmuramoyl-L-alanine + D-Glutamate <=> ADP + Orthophosphate + UDP-N-acetylmuramoyl-L-alanyl-D-glutamate (R02783, EC 6.3.2.9). Catalysed by UDP-N-acetylmuramoylalanine--D-glutamate ligase: murD (SNOUR_29940).
* UDP-N-acetylmuramoyl-L-alanyl-gamma-D-glutamyl-L-lysine <=> UDPMurNAc(oyl-L-Ala-D-gamma-Glu-L-Lys-D-Ala-D-Ala). ATP + UDP-N-acetylmuramoyl-L-alanyl-gamma-D-glutamyl-L-lysine + D-Alanyl-D-alanine <=> ADP + Orthophosphate + UDPMurNAc(oyl-L-Ala-D-gamma-Glu-L-Lys-D-Ala-D-Ala) (R04573, EC 6.3.2.10). Catalysed by UDP-N-acetylmuramoyl-tripeptide--D-alanyl-D-alanine ligase: murF.
* UDPMurNAc(oyl-L-Ala-D-gamma-Glu-L-Lys-D-Ala-D-Ala) <=> MurAc(oyl-L-Ala-D-gamma-Glu-L-Lys-D-Ala-D-Ala)-diphospho-undecaprenol. UDPMurNAc(oyl-L-Ala-D-gamma-Glu-L-Lys-D-Ala-D-Ala) + di-trans,poly-cis-Undecaprenyl phosphate <=> UMP + MurAc(oyl-L-Ala-D-gamma-Glu-L-Lys-D-Ala-D-Ala)-diphospho-undecaprenol (R05629, EC 2.7.8.13). Catalysed by phospho-N-acetylmuramoyl-pentapeptide-transferase: mraY.
* MurAc(oyl-L-Ala-D-gamma-Glu-L-Lys-D-Ala-D-Ala)-diphospho-undecaprenol <=> Undecaprenyl-diphospho-N-acetylmuramoyl-(N-acetylglucosamine)-L-alanyl-gamma-D-glutamyl-L-lysyl-D-alanyl-D-alanine. MurAc(oyl-L-Ala-D-gamma-Glu-L-Lys-D-Ala-D-Ala)-diphospho-undecaprenol + UDP-N-acetyl-alpha-D-glucosamine <=> Undecaprenyl-diphospho-N-acetylmuramoyl-(N-acetylglucosamine)-L-alanyl-gamma-D-glutamyl-L-lysyl-D-alanyl-D-alanine + UDP (R05662, EC 2.4.1.227). Catalysed by UDP-N-acetylglucosamine--N-acetylmuramyl-(pentapeptide) pyrophosphoryl-undecaprenol N-acetylglucosamine transferase: SNOUR_14565, murG.
* Undecaprenyl-diphospho-N-acetylmuramoyl-(N-acetylglucosamine)-L-alanyl-gamma-D-glutamyl-L-lysyl-D-alanyl-D-alanine <=> Undecaprenyl-diphospho-N-acetylmuramoyl-(N-acetylglucosamine)-L-alanyl-D-isoglutaminyl-L-lysyl-D-alanyl-D-alanine. ATP + Undecaprenyl-diphospho-N-acetylmuramoyl-(N-acetylglucosamine)-L-alanyl-gamma-D-glutamyl-L-lysyl-D-alanyl-D-alanine + Ammonia <=> ADP + Orthophosphate + Undecaprenyl-diphospho-N-acetylmuramoyl-(N-acetylglucosamine)-L-alanyl-D-isoglutaminyl-L-lysyl-D-alanyl-D-alanine (R05030, EC 6.3.5.13). Catalysed by lipid II isoglutaminyl synthase (glutamine-hydrolysing): SNOUR_05760; lipid II isoglutaminyl synthase (glutamine-hydrolysing): SNOUR_05755.
* XTP <=> Xanthosine 5'-phosphate. XTP + H2O <=> Xanthosine 5'-phosphate + Diphosphate (R02720, EC 3.6.1.66). Catalysed by XTP/dITP diphosphohydrolase: SNOUR_26010.
* 5-Hydroxyindoleacetaldehyde <=> Serotonin. Serotonin + H2O + Oxygen <=> 5-Hydroxyindoleacetaldehyde + Ammonia + Hydrogen peroxide (R02908, EC 1.4.3.4). Catalysed by monoamine oxidase: SNOUR_03405.
* Pantetheine <=> Pantetheine 4'-phosphate. ATP + Pantetheine <=> ADP + Pantetheine 4'-phosphate (R02971, EC 2.7.1.33). Catalysed by type I pantothenate kinase: coaA; type III pantothenate kinase: coaX.
* Reduced coenzyme F420 <=> Coenzyme F420. Coenzyme F420 + Hydrogen <=> Reduced coenzyme F420 (R03025, EC 1.12.98.1). Catalysed by coenzyme F420 hydrogenase subunit beta: SNOUR_40375.
* UDP-N-acetylmuramoyl-L-alanine <=> UDP-N-acetylmuramate. ATP + UDP-N-acetylmuramate + L-Alanine <=> ADP + Orthophosphate + UDP-N-acetylmuramoyl-L-alanine (R03193, EC 6.3.2.8). Catalysed by UDP-N-acetylmuramate--alanine ligase: murC (SNOUR_11795).
* O-Acetyl-L-homoserine <=> L-Cystathionine. O-Acetyl-L-homoserine + L-Cysteine <=> L-Cystathionine + Acetate (R03217, EC 2.5.1.48). Catalysed by cystathionine gamma-synthase: metB.
* 4-Trimethylammoniobutanal <=> 4-Trimethylammoniobutanoate. 4-Trimethylammoniobutanal + NAD+ + H2O <=> 4-Trimethylammoniobutanoate + NADH + H+ (R03283, EC 1.2.1.3). Catalysed by aldehyde dehydrogenase (NAD+): SNOUR_02060, SNOUR_03305, dhaS, yfmT, SNOUR_28660, SNOUR_31775.
* 2-Carboxy-2,5-dihydro-5-oxofuran-2-acetate <=> 3-Carboxy-cis,cis-muconate (R03307, EC 5.5.1.2). Catalysed by 3-carboxy-cis,cis-muconate cycloisomerase: SNOUR_39680.
* 3-Carboxy-cis,cis-muconate <=> 3,4-Dihydroxybenzoate. 3,4-Dihydroxybenzoate + Oxygen <=> 3-Carboxy-cis,cis-muconate (R01631, EC 1.13.11.3). Catalysed by protocatechuate 3,4-dioxygenase, alpha subunit: SNOUR_11580; protocatechuate 3,4-dioxygenase, beta subunit: SNOUR_11585, SNOUR_39675.
* 2-Carboxy-2,5-dihydro-5-oxofuran-2-acetate <=> 2-Oxo-2,3-dihydrofuran-5-acetate. 2-Carboxy-2,5-dihydro-5-oxofuran-2-acetate <=> 2-Oxo-2,3-dihydrofuran-5-acetate + CO2 (R03470, EC 4.1.1.44). Catalysed by 4-carboxymuconolactone decarboxylase: SNOUR_06825; 3-oxoadipate enol-lactonase / 4-carboxymuconolactone decarboxylase: SNOUR_10990.
* 2',3'-Cyclic AMP <=> 3'-AMP. 2',3'-Cyclic AMP + H2O <=> 3'-AMP (R03537, EC 3.1.4.16). Catalysed by 2',3'-cyclic-nucleotide 2'-phosphodiesterase / 3'-nucleotidase: SNOUR_30325.
* 3'-AMP <=> Adenosine. 3'-AMP + H2O <=> Adenosine + Orthophosphate (R01562, EC 3.1.3.6). Catalysed by 2',3'-cyclic-nucleotide 2'-phosphodiesterase / 3'-nucleotidase: SNOUR_30325.
* 2',3'-Cyclic UMP <=> 3'-UMP. 2',3'-Cyclic UMP + H2O <=> 3'-UMP (R03538, EC 3.1.4.16). Catalysed by 2',3'-cyclic-nucleotide 2'-phosphodiesterase / 3'-nucleotidase: SNOUR_30325.
* 3'-UMP <=> Uridine. 3'-UMP + H2O <=> Uridine + Orthophosphate (R01877, EC 3.1.3.6). Catalysed by 2',3'-cyclic-nucleotide 2'-phosphodiesterase / 3'-nucleotidase: SNOUR_30325.
* Cyanate <=> Carbamate. Cyanate + H+ + HCO3- <=> CO2 + Carbamate (R03546, EC 4.2.1.104). Catalysed by cyanate lyase: cynS (SNOUR_36110).
* Carbamate <=> Carbamoyl phosphate. ATP + Carbamate <=> ADP + Carbamoyl phosphate (R01395, EC 6.3.5.5). Catalysed by carbamoyl-phosphate synthase large subunit: SNOUR_07230, SNOUR_33050; carbamoyl-phosphate synthase small subunit: SNOUR_07225, SNOUR_33045.
* D-Allose 6-phosphate <=> D-Allulose 6-phosphate (R09030, EC 5.3.1.6). Catalysed by ribose 5-phosphate isomerase B: rpiB.
* L-Selenocysteine <=> L-Alanine + Hydrogen selenide. L-Selenocysteine + Reduced acceptor <=> Hydrogen selenide + L-Alanine + Acceptor (R03599, EC 4.4.1.16). Catalysed by cysteine desulfurase / selenocysteine lyase: SNOUR_04915, SNOUR_11410, csd (SNOUR_30765).
* 2-Dehydro-3-deoxy-L-fuconate <=> L-Fuconate. L-Fuconate <=> 2-Dehydro-3-deoxy-L-fuconate + H2O (R03688, EC 4.2.1.68). Catalysed by L-fuconate dehydratase: SNOUR_32055.
* Aminoacetone <=> Methylglyoxal. Aminoacetone + H2O + Oxygen <=> Methylglyoxal + Ammonia + Hydrogen peroxide (R02529, EC 1.4.3.4). Catalysed by monoamine oxidase: SNOUR_03405.
* Phylloquinone <=> Phylloquinol. Phylloquinone + NADH + H+ <=> Phylloquinol + NAD+ (R03816, EC 1.6.5.2). Catalysed by NAD(P)H dehydrogenase (quinone): SNOUR_19185; NAD(P)H dehydrogenase (quinone): SNOUR_09645.
* Glutaminyl-tRNA <=> L-Glutamyl-tRNA(Gln). Glutaminyl-tRNA + L-Glutamate + Orthophosphate + ADP <=> L-Glutamyl-tRNA(Gln) + L-Glutamine + ATP + H2O (R03905, EC 6.3.5.7). Catalysed by aspartyl-tRNA(Asn)/glutamyl-tRNA(Gln) amidotransferase subunit A: SNOUR_07130, gatA (SNOUR_14165), SNOUR_26255, SNOUR_39980; aspartyl-tRNA(Asn)/glutamyl-tRNA(Gln) amidotransferase subunit B: gatB (SNOUR_14155); aspartyl-tRNA(Asn)/glutamyl-tRNA(Gln) amidotransferase subunit C: gatC (SNOUR_14170).
* 2',3'-Cyclic CMP <=> 3'-CMP. 2',3'-Cyclic CMP + H2O <=> 3'-CMP (R03929, EC 3.1.4.16). Catalysed by 2',3'-cyclic-nucleotide 2'-phosphodiesterase / 3'-nucleotidase: SNOUR_30325.
* 3'-CMP <=> Cytidine. 3'-CMP + H2O <=> Cytidine + Orthophosphate (R02370, EC 3.1.3.6). Catalysed by 2',3'-cyclic-nucleotide 2'-phosphodiesterase / 3'-nucleotidase: SNOUR_30325.
* 3-Hydroxyisovaleryl-CoA <=> 3-Methylcrotonyl-CoA. 3-Hydroxyisovaleryl-CoA <=> 3-Methylcrotonyl-CoA + H2O (R04137, EC 4.2.1.17). Catalysed by enoyl-CoA hydratase: SNOUR_09735, SNOUR_14405; 3-hydroxyacyl-CoA dehydrogenase / enoyl-CoA hydratase / 3-hydroxybutyryl-CoA epimerase: SNOUR_09060.
* Globoside <=> alpha-D-Galactosyl-(1->4)-beta-D-galactosyl-(1->4)-beta-D-glucosyl-(1<->1)-ceramide. alpha-D-Galactosyl-(1->4)-beta-D-galactosyl-(1->4)-beta-D-glucosyl-(1<->1)-ceramide + N-Acetyl-D-galactosamine <=> Globoside + H2O (R04184, EC 3.2.1.52). Catalysed by hexosaminidase: SNOUR_16935, SNOUR_25780, SNOUR_26445.
* alpha-D-Galactosyl-(1->4)-beta-D-galactosyl-(1->4)-beta-D-glucosyl-(1<->1)-ceramide <=> Lactosylceramide. alpha-D-Galactosyl-(1->4)-beta-D-galactosyl-(1->4)-beta-D-glucosyl-(1<->1)-ceramide + H2O <=> D-Galactose + Lactosylceramide (R03618, EC 3.2.1.22). Catalysed by alpha-galactosidase: SNOUR_34065.
* (2S,3S)-3-Hydroxy-2-methylbutanoyl-CoA <=> 2-Methylacetoacetyl-CoA. (2S,3S)-3-Hydroxy-2-methylbutanoyl-CoA + NAD+ <=> 2-Methylacetoacetyl-CoA + NADH + H+ (R04203, EC 1.1.1.35). Catalysed by 3-hydroxyacyl-CoA dehydrogenase / enoyl-CoA hydratase / 3-hydroxybutyryl-CoA epimerase: SNOUR_09060.
* (2S,3S)-3-Hydroxy-2-methylbutanoyl-CoA <=> 2-Methylbut-2-enoyl-CoA. (2S,3S)-3-Hydroxy-2-methylbutanoyl-CoA <=> 2-Methylbut-2-enoyl-CoA + H2O (R04204, EC 4.2.1.17). Catalysed by enoyl-CoA hydratase: SNOUR_09735, SNOUR_14405; 3-hydroxyacyl-CoA dehydrogenase / enoyl-CoA hydratase / 3-hydroxybutyryl-CoA epimerase: SNOUR_09060.
* 2-Methylbut-2-enoyl-CoA <=> (S)-2-Methylbutanoyl-CoA. (S)-2-Methylbutanoyl-CoA + Acceptor <=> 2-Methylbut-2-enoyl-CoA + Reduced acceptor (R03172, EC 1.3.8.5, 1.3.8.7). Catalysed by acyl-CoA dehydrogenase: SNOUR_09725, SNOUR_12070, SNOUR_31890, SNOUR_37370, SNOUR_38480, SNOUR_41005; short-chain 2-methylacyl-CoA dehydrogenase: SNOUR_26450.
* 4-Hydroxyphenylethanol <=> 4-Hydroxyphenylacetaldehyde. 4-Hydroxyphenylethanol + NAD+ <=> 4-Hydroxyphenylacetaldehyde + NADH + H+ (R04304, EC 1.1.1.90). Catalysed by aryl-alcohol dehydrogenase: geoA.
* O-1-Alk-1-enyl-2-acyl-sn-glycero-3-phosphoethanolamine <=> 1-Alkenyl-2-acylglycerol. O-1-Alk-1-enyl-2-acyl-sn-glycero-3-phosphoethanolamine + H2O <=> 1-Alkenyl-2-acylglycerol + Ethanolamine phosphate (R07381, EC 3.1.4.3). Catalysed by phospholipase C: SNOUR_04890, plcN, SNOUR_14125, SNOUR_22720.
* N-Acetyl-D-galactosaminyl-(N-acetylneuraminyl)-D-galactosyl-D-glucosylceramide <=> GM3. N-Acetyl-D-galactosaminyl-(N-acetylneuraminyl)-D-galactosyl-D-glucosylceramide + H2O <=> GM3 + N-Acetyl-D-galactosamine (R04586, EC 3.2.1.52). Catalysed by hexosaminidase: SNOUR_16935, SNOUR_25780, SNOUR_26445.
* GM3 <=> Lactosylceramide. Lactosylceramide + N-Acetylneuraminate <=> GM3 + H2O (R03491, EC 3.2.1.18). Catalysed by sialidase-1: SNOUR_10485.
* 3-(3-Hydroxyphenyl)propanoic acid <=> 3-(2,3-Dihydroxyphenyl)propanoate. 3-(3-Hydroxyphenyl)propanoic acid + Oxygen + NADH + H+ <=> 3-(2,3-Dihydroxyphenyl)propanoate + H2O + NAD+ (R06786, EC 1.14.13.127). Catalysed by 3-(3-hydroxy-phenyl)propionate hydroxylase: SNOUR_12895.
* Phenylpropanoate <=> cis-3-(Carboxy-ethyl)-3,5-cyclo-hexadiene-1,2-diol. Phenylpropanoate + Oxygen + NADH + H+ <=> cis-3-(Carboxy-ethyl)-3,5-cyclo-hexadiene-1,2-diol + NAD+ (R06782, EC 1.14.12.19). Catalysed by 3-phenylpropionate/trans-cinnamate dioxygenase ferredoxin reductase component: SNOUR_18700, SNOUR_28015, SNOUR_29825, fprA, SNOUR_39060; 3-phenylpropionate/trans-cinnamate dioxygenase ferredoxin component: SNOUR_30755, SNOUR_35715.
* 5-Hydroxyindoleacetaldehyde <=> 5-Hydroxyindoleacetate. 5-Hydroxyindoleacetaldehyde + NAD+ + H2O <=> 5-Hydroxyindoleacetate + H+ + NADH (R04903, EC 1.2.1.3). Catalysed by aldehyde dehydrogenase (NAD+): SNOUR_02060, SNOUR_03305, dhaS, yfmT, SNOUR_28660, SNOUR_31775.
* 5-Hydroxykynurenamine <=> 4,6-Dihydroxyquinoline. 5-Hydroxykynurenamine + H2O + Oxygen <=> 4,6-Dihydroxyquinoline + Ammonia + Hydrogen peroxide + H2O (R04908, EC 1.4.3.4). Catalysed by monoamine oxidase: SNOUR_03405.
* 5-Hydroxykynurenamine <=> 5-Hydroxykynurenine. 5-Hydroxykynurenamine + CO2 <=> 5-Hydroxykynurenine (R04909, EC 4.1.1.28). Catalysed by aromatic-L-amino-acid/L-tryptophan decarboxylase: SNOUR_09905, SNOUR_10015.
* Se-Methyl-L-selenocysteine <=> Methaneselenol. Se-Methyl-L-selenocysteine + H2O <=> Pyruvate + Ammonia + Methaneselenol (R09366, EC 4.4.1.1). Catalysed by cystathionine gamma-lyase: SNOUR_20730.
* L-Selenocysteine <=> L-Selenocystathionine. O-Phosphorylhomoserine + L-Selenocysteine <=> L-Selenocystathionine + Orthophosphate (R04944, EC 2.5.1.48). Catalysed by cystathionine gamma-synthase: metB.
* Selenohomocysteine <=> L-Selenomethionine. Selenohomocysteine + 5-Methyltetrahydropteroyltri-L-glutamate <=> L-Selenomethionine + Tetrahydropteroyltri-L-glutamate (R09365, EC 2.1.1.13, 2.1.1.14). Catalysed by 5-methyltetrahydrofolate--homocysteine methyltransferase: metH; 5-methyltetrahydropteroyltriglutamate--homocysteine methyltransferase: metE.
* L-Selenomethionine <=> Methaneselenol. L-Selenomethionine + H2O <=> Methaneselenol + Ammonia + 2-Oxobutanoate (R04770, EC 4.4.1.1). Catalysed by cystathionine gamma-lyase: SNOUR_20730.
* L-Selenomethionine <=> Selenomethionyl-tRNA(Met). ATP + L-Selenomethionine + tRNA(Met) <=> AMP + Diphosphate + Selenomethionyl-tRNA(Met) (R04773, EC 6.1.1.10). Catalysed by methionyl-tRNA synthetase: metG (SNOUR_21695), SNOUR_40985.
* L-Selenocysteine <=> L-Selenocystathionine. O-Succinyl-L-homoserine + L-Selenocysteine <=> L-Selenocystathionine + Succinate (R04946, EC 2.5.1.48). Catalysed by cystathionine gamma-synthase: metB.
* GA2 <=> Lactosylceramide. GA2 + H2O <=> Lactosylceramide + N-Acetyl-D-galactosamine (R03492, EC 3.2.1.52). Catalysed by hexosaminidase: SNOUR_16935, SNOUR_25780, SNOUR_26445.
* 2',3'-Cyclic GMP <=> Guanosine 3'-phosphate. 2',3'-Cyclic GMP + H2O <=> Guanosine 3'-phosphate (R05135, EC 3.1.4.16). Catalysed by 2',3'-cyclic-nucleotide 2'-phosphodiesterase / 3'-nucleotidase: SNOUR_30325.
* Guanosine 3'-phosphate <=> Guanosine. Guanosine 3'-phosphate + H2O <=> Guanosine + Orthophosphate (R02148, EC 3.1.3.6). Catalysed by 2',3'-cyclic-nucleotide 2'-phosphodiesterase / 3'-nucleotidase: SNOUR_30325.
* trans-3-Chloroacrylic acid <=> trans-3-Chloroallyl aldehyde. trans-3-Chloroallyl aldehyde + H2O <=> trans-3-Chloroacrylic acid + 2 H+ (R05237, EC 1.2.1.3). Catalysed by aldehyde dehydrogenase (NAD+): SNOUR_02060, SNOUR_03305, dhaS, yfmT, SNOUR_28660, SNOUR_31775.
* trans-3-Chloroallyl aldehyde <=> trans-3-Chloro-2-propene-1-ol. trans-3-Chloro-2-propene-1-ol + NAD+ <=> trans-3-Chloroallyl aldehyde + NADH + H+ (R05233, EC 1.1.1.1). Catalysed by S-(hydroxymethyl)glutathione dehydrogenase / alcohol dehydrogenase: SNOUR_28775, SNOUR_31780; alcohol dehydrogenase, propanol-preferring: adhA.
* trans-3-Chloro-2-propene-1-ol <=> trans-1,3-Dichloropropene. trans-1,3-Dichloropropene + H2O <=> trans-3-Chloro-2-propene-1-ol + Hydrochloric acid (R05367, EC 3.8.1.5). Catalysed by haloalkane dehalogenase: dhmA2 (SNOUR_37320).
* cis-3-Chloroacrylic acid <=> cis-3-Chloroallyl aldehyde. cis-3-Chloroallyl aldehyde + H2O <=> cis-3-Chloroacrylic acid + 2 H+ (R05238, EC 1.2.1.3). Catalysed by aldehyde dehydrogenase (NAD+): SNOUR_02060, SNOUR_03305, dhaS, yfmT, SNOUR_28660, SNOUR_31775.
* cis-3-Chloroallyl aldehyde <=> cis-3-Chloro-2-propene-1-ol. cis-3-Chloro-2-propene-1-ol + NAD+ <=> cis-3-Chloroallyl aldehyde + NADH + H+ (R05234, EC 1.1.1.1). Catalysed by S-(hydroxymethyl)glutathione dehydrogenase / alcohol dehydrogenase: SNOUR_28775, SNOUR_31780; alcohol dehydrogenase, propanol-preferring: adhA.
* cis-3-Chloro-2-propene-1-ol <=> cis-1,3-Dichloropropene. cis-1,3-Dichloropropene + H2O <=> cis-3-Chloro-2-propene-1-ol + Hydrochloric acid (R05368, EC 3.8.1.5). Catalysed by haloalkane dehalogenase: dhmA2.
* Chloroacetic acid <=> Chloroacetaldehyde. Chloroacetaldehyde + NAD+ + H2O <=> Chloroacetic acid + NADH + H+ (R05286, EC 1.2.1.3). Catalysed by aldehyde dehydrogenase (NAD+): SNOUR_02060, SNOUR_03305, dhaS, yfmT, SNOUR_28660, SNOUR_31775.
* 2-Chloroethanol <=> 1,2-Dichloroethane. 1,2-Dichloroethane + H2O <=> 2-Chloroethanol + Hydrochloric acid (R05284, EC 3.8.1.5). Catalysed by haloalkane dehalogenase: dhmA2.
* Chloroacetic acid <=> Glycolate. Chloroacetic acid + H2O <=> Glycolate + Hydrochloric acid (R05287, EC 3.8.1.2). Catalysed by 2-haloacid dehalogenase: SNOUR_39610.
* Adipate semialdehyde <=> Adipate. Adipate semialdehyde + NADP+ + H2O <=> Adipate + NADPH + H+ (R05099, EC 1.2.1.4). Catalysed by NADP-dependent aldehyde dehydrogenase: SNOUR_30860.
* cis-2-Chloro-4-carboxymethylenebut-2-en-1,4-olide <=> 2-Chloromaleylacetate. cis-2-Chloro-4-carboxymethylenebut-2-en-1,4-olide + H2O <=> 2-Chloromaleylacetate (R05511, EC 3.1.1.45). Catalysed by carboxymethylenebutenolidase: SNOUR_03930.
* Cobalt-precorrin 3 <=> Cobalt-precorrin 4. Cobalt-precorrin 3 + S-Adenosyl-L-methionine <=> Cobalt-precorrin 4 + S-Adenosyl-L-homocysteine (R05809, EC 2.1.1.131). Catalysed by precorrin-2 C20-methyltransferase / precorrin-3B C17-methyltransferase: cobIJ.
* L-Allothreonine <=> Glycine. L-Allothreonine <=> Glycine + Acetaldehyde (R06171, EC 4.1.2.48). Catalysed by threonine aldolase: ltaE, SNOUR_37535.
* (R)-Lipoate <=> Lipoyl-AMP. ATP + (R)-Lipoate <=> Diphosphate + Lipoyl-AMP (R07770, EC 6.3.1.20). Catalysed by lipoate---protein ligase: SNOUR_10835.
* 4-Fluoromuconolactone <=> 2-Maleylacetate. 4-Fluoromuconolactone + H2O <=> 2-Maleylacetate + Hydrofluoric acid (R08121, EC 3.1.1.45). Catalysed by carboxymethylenebutenolidase: SNOUR_03930.
* 1D-chiro-Inositol <=> 1-Keto-D-chiro-inositol. 1D-chiro-Inositol + NAD+ <=> 1-Keto-D-chiro-inositol + NADH + H+ (R09951, EC 1.1.1.369). Catalysed by myo-inositol 2-dehydrogenase / D-chiro-inositol 1-dehydrogenase: SNOUR_26650, iolG.
* Linamarin <=> Acetone cyanohydrin. Linamarin + H2O <=> Acetone cyanohydrin + beta-D-Glucose (R10040, EC 3.2.1.21). Catalysed by beta-glucosidase: SNOUR_06960, SNOUR_28235; beta-glucosidase: bglA.
* (S)-2-Aminobutanoate <=> 2-Oxobutanoate. (S)-2-Aminobutanoate + 2-Oxoglutarate <=> 2-Oxobutanoate + L-Glutamate (R10991, EC 2.6.1.42). Catalysed by branched-chain amino acid aminotransferase: SNOUR_12620, SNOUR_14000, SNOUR_32725.
* (S)-2-Aminobutanoate <=> gamma-L-Glutamyl-L-2-aminobutyrate. ATP + L-Glutamate + (S)-2-Aminobutanoate <=> ADP + Orthophosphate + gamma-L-Glutamyl-L-2-aminobutyrate (R10993, EC 6.3.2.2). Catalysed by glutamate---cysteine ligase: SNOUR_08400.
* (R)-Lipoate <=> Enzyme N6-(lipoyl)lysine. ATP + (R)-Lipoate + [Lipoyl-carrier protein]-L-lysine <=> Protein N6-(lipoyl)lysine + AMP + Diphosphate (R11143, EC 6.3.1.20). Catalysed by lipoate---protein ligase: SNOUR_10835.
* (R)-Lipoate <=> Lipoylprotein. ATP + (R)-Lipoate + Glycine cleavage system H <=> Lipoylprotein + AMP + Diphosphate (R12433, EC 6.3.1.20). Catalysed by lipoate---protein ligase: SNOUR_10835.
* Dihydrolipoate <=> Dihydrolipoyl-AMP. ATP + Dihydrolipoate <=> Dihydrolipoyl-AMP + Diphosphate (R12434). Catalysed by lipoate---protein ligase: SNOUR_10835.
* Bilirubin <=> Biliverdin. Bilirubin + Oxidised coenzyme F420-(gamma-Glu)n <=> Biliverdin + Reduced coenzyme F420-(gamma-Glu)n (R12481, EC 1.3.98.-). Catalysed by F420H(2)-dependent biliverdin reductase: SNOUR_22055.
* Daidzin <=> Daidzein. Daidzin + H2O <=> Daidzein + beta-D-Glucose (R13051, EC 3.2.1.21). Catalysed by beta-glucosidase: SNOUR_06960, SNOUR_28235; beta-glucosidase: bglA.
* 2-Aminoethylphosphonate <=> Phosphonoacetaldehyde. 2-Aminoethylphosphonate + Oxygen + H2O <=> Phosphonoacetaldehyde + Ammonia + Hydrogen peroxide (R13389, EC 1.5.3.27). Catalysed by 2-(methylaminoethyl)phosphonate oxidase: SNOUR_26145.
* Acyl-[acyl-carrier protein] + Malonyl-[acyl-carrier protein] <=> 3-Oxoacyl-[acyl-carrier protein] + CO2 + Acyl-carrier protein (R02768, EC 2.3.1.179). Catalysed by 3-oxoacyl-[acyl-carrier-protein] synthase II: SNOUR_18680, SNOUR_18690, SNOUR_28260, SNOUR_40870, SNOUR_41625.
* 1,3,4,6-Tetrachloro-1,4-cyclohexadiene + H2O <=> 2,4,5-Trichloro-2,5-cyclohexadiene-1-ol + Hydrochloric acid (R05369, EC 3.8.1.5). Catalysed by haloalkane dehalogenase: dhmA2.
* 2,4,5-Trichloro-2,5-cyclohexadiene-1-ol + H2O <=> 2,5-Dichloro-2,5-cyclohexadiene-1,4-diol + Hydrochloric acid (R05370, EC 3.8.1.5). Catalysed by haloalkane dehalogenase: dhmA2.

Other genes on the map
* SNOUR_24725: fatty acid desaturase [K00507; EC 1.14.19.1]
* SNOUR_14775: ATP synthase subunit a [K02108]
* atpF (SNOUR_14765): ATP synthase subunit b [K02109]
* SNOUR_14770: ATP synthase, F0 subunit c [K02110]
* SNOUR_14755: ATP synthase subunit alpha [K02111; EC 7.1.2.2, 7.2.2.1]
* atpD (SNOUR_14745): ATP synthase subunit beta [K02112; EC 7.1.2.2, 7.2.2.1]
* atpH (SNOUR_14760): ATP synthase subunit delta [K02113]
* atpC (SNOUR_14740): F0F1 ATP synthase subunit epsilon [K02114]
* atpG (SNOUR_14750): ATP synthase gamma chain [K02115]
* SNOUR_02385: V-type ATP synthase alpha chain [K02117; EC 7.1.2.2, 7.2.2.1]
* SNOUR_02390: V-type ATP synthase beta chain [K02118]
* SNOUR_02365: PE-PGRS family protein [K02123]
* SNOUR_02370: ATP synthase subunit C [K02124]
* SNOUR_28605: putative cytochrome c oxidase subunit 1-alpha [K02274; EC 7.1.1.9]
* SNOUR_29605: putative cytochrome c oxidase subunit 1-alpha [K02274; EC 7.1.1.9]
* ctaD2 (SNOUR_31545): Putative cytochrome c oxidase subunit 1-beta [K02274; EC 7.1.1.9]
* SNOUR_38755: putative cytochrome c oxidase subunit 1-alpha [K02274; EC 7.1.1.9]
* ctaC (SNOUR_29600): putative cytochrome c oxidase subunit 2 [K02275; EC 7.1.1.9]
* ctaE (SNOUR_29625): putative cytochrome c oxidase subunit 3 [K02276; EC 7.1.1.9]
* nagB (SNOUR_15305): Glucosamine-6-phosphate deaminase [K02564; EC 3.5.99.6]
* SNOUR_29920: penicillin-binding protein transpeptidase [K03587; EC 3.4.16.4]
* SNOUR_02840: FAD-dependent pyridine nucleotide-disulfide oxidoreductase [K03885; EC 1.6.5.9]
* SNOUR_22430: NADH dehydrogenase [K03885; EC 1.6.5.9]
* SNOUR_24915: FAD-dependent pyridine nucleotide-disulfide oxidoreductase [K03885; EC 1.6.5.9]
* SNOUR_40265: dehydrogenase [K03885; EC 1.6.5.9]
* SNOUR_40275: FAD-dependent pyridine nucleotide-disulfide oxidoreductase [K03885; EC 1.6.5.9]
* qcrC (SNOUR_29630): Ubiquinol-cytochrome c reductase cytochrome c subunit [K03889; EC 7.1.1.8]
* qcrA (SNOUR_29635): Ubiquinol-cytochrome c reductase cytochrome a subunit [K03890; EC 7.1.1.8]
* qcrB (SNOUR_29640): Ubiquinol-cytochrome c reductase cytochrome b subunit [K03891; EC 7.1.1.8]
* SNOUR_14960: penicillin-binding protein [K05364]
* SNOUR_16635: peptidoglycan glycosyltransferase [K05364]
* pbpA (SNOUR_21365): transpeptidase [K05364]
* SNOUR_27270: penicillin-binding protein [K05364]
* SNOUR_16170: glycosyl transferase family protein [K05366; EC 2.4.99.28, 3.4.16.4]
* SNOUR_21115: putative penicillin-binding protein [K05366; EC 2.4.99.28, 3.4.16.4]
* SNOUR_27305: penicillin-binding protein 2 [K05515; EC 3.4.16.4]
* SNOUR_06525: D-alanyl-D-alanine carboxypeptidase [K07258; EC 3.4.16.4]
* SNOUR_08710: D-alanyl-D-alanine carboxypeptidase [K07258; EC 3.4.16.4]
* SNOUR_17040: peptidase S11 D-alanyl-D-alanine carboxypeptidase 1 [K07258; EC 3.4.16.4]
* SNOUR_22855: serine-type D-Ala-D-Ala carboxypeptidase [K07258; EC 3.4.16.4]
* SNOUR_23865: putative D-alanyl-D-alanine carboxypeptidase [K07258; EC 3.4.16.4]
* SNOUR_19110: D-alanyl-D-alanine carboxypeptidase/D-alanyl-D-alanine-endopeptidase [K07259; EC 3.4.16.4, 3.4.21.-]
* SNOUR_03045: Dolichyl-phosphate-mannose-protein mannosyltransferase [K14340; EC 2.4.1.-]
* SNOUR_09590: Dolichyl-phosphate-mannose-protein mannosyltransferase [K14340; EC 2.4.1.-]
* SNOUR_23870: Dolichyl-phosphate-mannose-protein mannosyltransferase [K14340; EC 2.4.1.-]
* SNOUR_17400: integral membrane protein [K16937; EC 1.8.5.2]
* SNOUR_19830: DoxX protein [K16937; EC 1.8.5.2]
* SNOUR_09915: oxidase [K21297; EC 1.5.1.36]
* SNOUR_12600: oxidase [K21297; EC 1.5.1.36]
* SNOUR_05065: secreted acid phosphatase [K21302; EC 3.1.3.64]
* SNOUR_03225: phosphoserine phosphatase [K21830; EC 3.1.3.75]
* ctaF (SNOUR_29610): Cytochrome c oxidase subunit IV [K27109; EC 7.1.1.9]

Modules complete in this genome
* Valine/isoleucine biosynthesis, pyruvate => valine / 2-oxobutanoate => isoleucine (M00019)
* Serine biosynthesis, glycerate-3P => serine (M00020)
* Cysteine biosynthesis, serine => cysteine (M00021)
* Tryptophan biosynthesis, chorismate => tryptophan (M00023)
* GABA (gamma-Aminobutyrate) shunt (M00027)
* Tetrahydrofolate biosynthesis, GTP => THF (M00126)
* C10-C20 isoprenoid biosynthesis, bacteria (M00364)
* C10-C20 isoprenoid biosynthesis, archaea (M00365)
* Histidine biosynthesis, PRPP => histidine (M00026)
* Ornithine biosynthesis, glutamate => ornithine (M00028)
* De novo purine biosynthesis, PRPP + glutamine => IMP (M00048)
* Adenine ribonucleotide biosynthesis, IMP => ADP,ATP (M00049)
* Guanine ribonucleotide biosynthesis, IMP => GDP,GTP (M00050)
* Pyrimidine ribonucleotide biosynthesis, UMP => UDP/UTP,CDP/CTP (M00052)
* Ectoine biosynthesis, aspartate => ectoine (M00033)
* Deoxyribonucleotide biosynthesis, ADP/GDP/CDP/UDP => dATP/dGTP/dCTP/dUTP (M00053)
* Leucine degradation, leucine => acetoacetate + acetyl-CoA (M00036)
* beta-Oxidation, acyl-CoA synthesis (M00086)
* GABA biosynthesis, eukaryotes, putrescine => GABA (M00135)
* Cysteine biosynthesis, homocysteine + serine => cysteine (M00338)
* NADH:quinone oxidoreductase, prokaryotes (M00144)
* Succinate dehydrogenase, prokaryotes (M00149)
* Citrate cycle, first carbon oxidation, oxaloacetate => 2-oxoglutarate (M00010)
* Citrate cycle, second carbon oxidation, 2-oxoglutarate => oxaloacetate (M00011)
* Glycolysis, core module involving three-carbon compounds (M00002)
* Gluconeogenesis, oxaloacetate => fructose-6P (M00003)
* Pentose phosphate pathway (Pentose phosphate cycle) (M00004)
* PRPP biosynthesis, ribose-5P => PRPP (M00005)
* Pentose phosphate pathway, oxidative phase, glucose-6P => ribulose-5P (M00006)
* Glycolysis (Embden-Meyerhof pathway), glucose => pyruvate (M00001)
* NAD biosynthesis, aspartate => quinolinate => NAD (M00115)
* Pentose phosphate pathway, non-oxidative phase, fructose-6P => ribose-5P (M00007)
* Citrate cycle (TCA cycle, Krebs cycle) (M00009)
* Proline biosynthesis, glutamate => proline (M00015)
* Lysine biosynthesis, succinyl-DAP pathway, aspartate => lysine (M00016)
* Threonine biosynthesis, aspartate => homoserine => threonine (M00018)
* Coenzyme A biosynthesis, pantothenate => CoA (M00120)
* Cobalamin biosynthesis, cobyrinate a,c-diamide => cobalamin (M00122)
* Biotin biosynthesis, pimeloyl-ACP/CoA => biotin (M00123)
* C5 isoprenoid biosynthesis, non-mevalonate pathway (M00096)
* Propanoyl-CoA metabolism, propanoyl-CoA => succinyl-CoA (M00741)
* Assimilatory sulfate reduction, sulfate => H2S (M00176)
* Purine degradation, xanthine => urea (M00546)
* Cytochrome bc1 complex respiratory unit (M00151)
* Cytochrome c oxidase, prokaryotes (M00155)
* Betaine biosynthesis, choline => betaine (M00555)
* Glycine cleavage system (M00621)
* Galactose degradation, Leloir pathway, galactose => alpha-D-glucose-1P (M00632)
* UDP-Gal biosynthesis, Gal => UDP-Gal (M00554)
* Isoleucine biosynthesis, threonine => 2-oxobutanoate => isoleucine (M00570)
* F-type ATPase, prokaryotes and chloroplasts (M00157)
* Phosphate acetyltransferase-acetate kinase pathway, acetyl-CoA => acetate (M00579)
* Leucine biosynthesis, 2-oxoisovalerate => 2-oxoisocaproate (M00432)
* Fatty acid biosynthesis, elongation (M00083)
* CAM (Crassulacean acid metabolism), dark (M00168)
* Pyruvate oxidation, pyruvate => acetyl-CoA (M00307)
* beta-Oxidation (M00087)
* Phosphatidylcholine (PC) biosynthesis, PE => PC (M00091)
* Phosphatidylethanolamine (PE) biosynthesis, PA => PS => PE (M00093)
* Arginine biosynthesis, ornithine => arginine (M00844)
* Siroheme biosynthesis, glutamyl-tRNA => siroheme (M00846)
* dTDP-L-mycarose biosynthesis (M00798)
* dTDP-L-Rha biosynthesis, Glc-1P => dTDP-L-Rha (M00793)
* Lipoic acid biosynthesis, plants and bacteria, octanoyl-ACP => dihydrolipoyl-E2/H (M00881)
* Pyrimidine deoxyribonucleotide biosynthesis, UDP => dTTP (M00938)
* Proline degradation, proline => glutamate (M00970)
* Proline metabolism (M00972)
* Heme biosynthesis, bacteria, glutamyl-tRNA => coproporphyrin III => heme (M00926)
* UDP-GlcNAc biosynthesis, prokaryotes, Fru-6P => UDP-GlcNAc (M00909)
* Adenine ribonucleotide degradation, AMP => Urate (M00958)
* Pyridoxal phosphate biosynthesis, R5P + glyceraldehyde-3P + glutamine => pyridoxal-P (M00916)
* Menaquinone biosynthesis, futalosine pathway (M00930)
* UDP-MurNAc biosynthesis, Fru-6P => UDP-MurNAc (M00995)
* Ornithine-ammonia cycle (M00978)
* GDP-D-Rha4N biosynthesis, Fru-6P => GDP-D-Rha4N (M01006)
* GDP-Man biosynthesis, Fru-6P => GDP-Man (M01000)

Related pathways
* Glycolysis / Gluconeogenesis; Citrate cycle (TCA cycle); Pentose phosphate pathway; Pentose and glucuronate interconversions; Fructose and mannose metabolism; Galactose metabolism; Ascorbate and aldarate metabolism; Fatty acid biosynthesis; Fatty acid degradation; Steroid biosynthesis; Ubiquinone and other terpenoid-quinone biosynthesis; Oxidative phosphorylation; Arginine biosynthesis; Purine metabolism; Pyrimidine metabolism; Alanine, aspartate and glutamate metabolism; Tetracycline biosynthesis; Glycine, serine and threonine metabolism; Monobactam biosynthesis; Cysteine and methionine metabolism; Valine, leucine and isoleucine degradation; Valine, leucine and isoleucine biosynthesis; Lysine biosynthesis; Lysine degradation; Penicillin and cephalosporin biosynthesis; Arginine and proline metabolism; Carbapenem biosynthesis; Histidine metabolism; Tyrosine metabolism; Phenylalanine metabolism; Chlorocyclohexane and chlorobenzene degradation; Benzoate degradation; Fluorobenzoate degradation; Tryptophan metabolism; Phenylalanine, tyrosine and tryptophan biosynthesis; Novobiocin biosynthesis; Phenazine biosynthesis; beta-Alanine metabolism; Taurine and hypotaurine metabolism; Phosphonate and phosphinate metabolism; Selenocompound metabolism; Cyanoamino acid metabolism; D-Amino acid metabolism; Glutathione metabolism; Starch and sucrose metabolism; Other glycan degradation; Other types of O-glycan biosynthesis; Mannose type O-glycan biosynthesis; Amino sugar and nucleotide sugar metabolism; Streptomycin biosynthesis; Biosynthesis of 12-, 14- and 16-membered macrolides; Polyketide sugar unit biosynthesis; Acarbose and validamycin biosynthesis; O-Antigen nucleotide sugar biosynthesis; O-Antigen repeat unit biosynthesis; Exopolysaccharide biosynthesis; Peptidoglycan biosynthesis; Teichoic acid biosynthesis; Glycerolipid metabolism; Inositol phosphate metabolism; Glycerophospholipid metabolism; alpha-Linolenic acid metabolism; Sphingolipid metabolism; Pyruvate metabolism; Xylene degradation; Toluene degradation; Chloroalkane and chloroalkene degradation; Naphthalene degradation; Aminobenzoate degradation; Glyoxylate and dicarboxylate metabolism; Nitrotoluene degradation; Propanoate metabolism; Styrene degradation; Butanoate metabolism; C5-Branched dibasic acid metabolism; One carbon pool by folate; Methane metabolism; Carbon fixation by Calvin cycle; Other carbon fixation pathways; Thiamine metabolism; Riboflavin metabolism; Vitamin B6 metabolism; Nicotinate and nicotinamide metabolism; Pantothenate and CoA biosynthesis; Biotin metabolism; Lipoic acid metabolism; Folate biosynthesis; Porphyrin metabolism; Terpenoid backbone biosynthesis; Limonene degradation; Carotenoid biosynthesis; Pinene, camphor and geraniol degradation; Sesquiterpenoid and triterpenoid biosynthesis; Nitrogen metabolism; Sulfur metabolism; Caprolactam degradation; Degradation of flavonoids; Steroid degradation; Biosynthesis of various other secondary metabolites; Biosynthesis of various antibiotics; Biosynthesis of various plant secondary metabolites; Biosynthesis of unsaturated fatty acids; Biosynthesis of siderophore group nonribosomal peptides; Biosynthesis of vancomycin group antibiotics; Biosynthesis of type II polyketide products; Biosynthesis of enediyne antibiotics
